One subsystem of iPN730_A (itsamit/Lachancea-kluyveri), a genome-scale metabolic model of an organism or community that the file does not name: 5 reactions.
The model file names no subsystems; reactions are grouped by the subsystem or pathway that their identifiers have in BiGG, VMH, KEGG or MetaCyc, so a group may be only a fragment of its pathway.

1. aspartate nuclear transport via proton symport
   L_Aspartate [cytosol] + H plus [cytosol] ⇌ L_Aspartate [nucleus] + H plus [nucleus]

2. phosphate nuclear transport via proton symport
   Phosphate [cytosol] + H plus [cytosol] ⇌ Phosphate [nucleus] + H plus [nucleus]

3. carbamoyl phosphate nuclear transport via diffusion
   Carbamoylphosphate [cytosol] ⇌ Carbamoylphosphate [nucleus]

4. S Dihydrooroate nuclear transport
   S_Dihydroorotate [cytosol] ⇌ S_Dihydroorotate [nucleus]

5. H2O transport nuclear
   H2O [cytosol] ⇌ H2O [nucleus]

Subsystem: Transport, Nuclear